One subsystem of CC (cumbof/muODE), a genome-scale metabolic model of an organism or community that the file does not name: 44 reactions and 7 genes.

- H2O + NADP + 2,5-Dioxopentanoate ⇌ 2 H+ + NADPH + 2-Oxoglutarate in the cytosol. 2,5-dioxopentanoate:NADP+ 5-oxidoreductase (EC 1.2.1.3), encoded by CP102277_1_1872 or CP102277_1_2266. KEGG R00264; MetaNetX MNXR106443.
- NAD + Ethanol ⇌ H+ + NADH + Acetaldehyde in the cytosol. Ethanol:NAD+ oxidoreductase (EC 1.1.1.1), encoded by CP102277_1_1057 or CP102277_1_1377 or CP102277_1_2149. KEGG R00754; MetaNetX MNXR95725.
- H2O + NAD + Acetaldehyde → 2 H+ + NADH + Acetate in the cytosol. Acetaldehyde:NAD+ oxidoreductase (EC 1.2.1.3), encoded by CP102277_1_1872 or CP102277_1_2266. KEGG R00710; MetaNetX MNXR95749.
- ATP + CoA + Acetate → PPi + H+ + AMP + Acetyl-CoA in the cytosol. Acetate:CoA ligase (AMP-forming) (EC 6.2.1.1), no gene assigned. KEGG R00235; MetaNetX MNXR95413.
- ATP + Acetate → PPi + Acetyl adenylate in the cytosol. ATP:acetate adenylyltransferase (EC 6.2.1.1), no gene assigned. KEGG R00316; MetaNetX MNXR105307.
- CoA + Acetyl adenylate → H+ + AMP + Acetyl-CoA in the cytosol. acetyl adenylate:CoA acetyltransferase (EC 6.2.1.1), no gene assigned. KEGG R00236; MetaNetX MNXR105304.
- 2 H+ + NADH + beta-Alanine ⇌ H2O + NAD + 3-Aminopropanal in the cytosol. 3-aminopropanal:NAD+ oxidoreductase (EC 1.2.1.3), encoded by CP102277_1_1872 or CP102277_1_2266. KEGG R00904; MetaNetX MNXR95748.
- NAD + Glycerol ⇌ H+ + NADH + D-Glyceraldehyde in the cytosol. Glycerol:NAD+ oxidoreductase (EC 1.1.1.21), encoded by CP102277_1_1057 or CP102277_1_1377 or CP102277_1_2033 or CP102277_1_2149 or CP102277_1_2220. KEGG R01036; MetaNetX MNXR95709.
- H2O + NAD + D-Glyceraldehyde → 2 H+ + NADH + Glycerate in the cytosol. D-Glyceraldehyde:NAD+ oxidoreductase (EC 1.2.1.3), encoded by CP102277_1_1872 or CP102277_1_2266. KEGG R01752; MetaNetX MNXR100310.
- H2O + NADP + 4-Aminobutanal → 2 H+ + NADPH + GABA in the cytosol. 4-Aminobutyraldehyde:NAD+ oxidoreductase (EC 1.2.1.3), encoded by CP102277_1_1872 or CP102277_1_2266. KEGG R01986; MetaNetX MNXR94991.
- NAD + Retinol ⇌ H+ + NADH + Retinal in the cytosol. Retinol:NAD+ oxidoreductase (EC 1.1.1.1), encoded by CP102277_1_1057 or CP102277_1_1377 or CP102277_1_2149. KEGG R02124; MetaNetX MNXR103439.
- NADH + Mevaldate → NAD + Mevalonic acid in the cytosol. (R)-Mevalonate:NAD+ oxidoreductase (EC 1.1.1.1), encoded by CP102277_1_1057 or CP102277_1_1377 or CP102277_1_2149. KEGG R02246; MetaNetX MNXR107403.
- H+ + NADH + Propanal ⇌ NAD + Optal in the cytosol. Propane-1,3-diol:NAD+ 1-oxidoreductase (EC 1.1.1.1), encoded by CP102277_1_1057 or CP102277_1_1377 or CP102277_1_2149. KEGG R02377; MetaNetX MNXR95727.
- H2O + NAD + 4-Aminobutanal → 2 H+ + NADH + GABA in the cytosol. 4-aminobutanal:NAD+ 1-oxidoreductase (EC 1.2.1.3), encoded by CP102277_1_1872 or CP102277_1_2266. KEGG R02549; MetaNetX MNXR95191.
- NAD + 2-phenylethanol ⇌ H+ + NADH + alpha-Tolualdehyde in the cytosol. Phenylethylalcohol:NAD+ oxidoreductase (EC 1.1.1.1), encoded by CP102277_1_1057 or CP102277_1_1377 or CP102277_1_2149. KEGG R02611; MetaNetX MNXR95722.
- H2O + NAD + Indoleacetaldehyde ⇌ 2 H+ + NADH + Indoleacetate in the cytosol. Indole-3-acetaldehyde:NAD+ oxidoreductase (EC 1.2.1.3), encoded by CP102277_1_1872 or CP102277_1_2266. KEGG R02678; MetaNetX MNXR95744.
- H2O + NAD + 2-Propyn-1-al ⇌ 2 H+ + NADH + Propynoate in the cytosol. 2-Propyn-1-al:NAD+ oxidoreductase (EC 1.2.1.3), encoded by CP102277_1_1872 or CP102277_1_2266. KEGG R02940; MetaNetX MNXR107839.
- 2 H2O + NAD + Glucurone → 3 H+ + NADH + D-Glucarate in the cytosol. D-Glucuronolactone:NAD+ oxidoreductase (EC 1.2.1.3), encoded by CP102277_1_1872 or CP102277_1_2266. KEGG R02957; MetaNetX MNXR95753.
- H2O + NAD + 4-Trimethylammoniobutanal ⇌ 2 H+ + NADH + gamma-butyrobetaine in the cytosol. 4-Trimethylammoniobutanal:NAD+ 1-oxidoreductase (EC 1.2.1.3), encoded by CP102277_1_1872 or CP102277_1_2266. KEGG R03283; MetaNetX MNXR108074.
- H2O + NAD + Protocatechuatealdehyde ⇌ 2 H+ + NADH + Homoprotocatechuate in the cytosol. 3,4-Dihydroxyphenylacetaldehyde:NAD+ oxidoreductase (EC 1.2.1.3), encoded by CP102277_1_1872 or CP102277_1_2266. KEGG R03300; MetaNetX MNXR94831.
- H2O + NAD + 3-Oxo-2-methylpropanoate ⇌ 2 H+ + NADH + Methylmalonate in the cytosol. (S)-Methylmalonate semialdehyde:NAD+ oxidoreductase (EC 1.2.1.3), encoded by CP102277_1_1872 or CP102277_1_2266.
- H2O + NAD + Imidazole acetaldehyde ⇌ 2 H+ + NADH + 4-Imidazoleacetate in the cytosol. Imidazole acetaldehyde:NAD+ oxidoreductase (EC 1.2.1.3), encoded by CP102277_1_1872 or CP102277_1_2266. KEGG R04065; MetaNetX MNXR95745.
- NAD + Tyrosol ⇌ H+ + NADH + 4-Hydroxyphenylacetaldehyde in the cytosol. 4-Hydroxyphenylethanol:NAD+ oxidoreductase (EC 1.1.1.1), encoded by CP102277_1_1057 or CP102277_1_1377 or CP102277_1_2149. KEGG R04304; MetaNetX MNXR108795.
- NAD + 5beta-Cholestane-3alpha,7alpha,26-triol ⇌ H+ + NADH + 3alpha,7alpha-Dihydroxy-5beta-cholestan-26-al in the cytosol. rxn03282 (EC 1.1.1.1), encoded by CP102277_1_1057 or CP102277_1_1377 or CP102277_1_2149. KEGG R04805; MetaNetX MNXR109129.
- H2O + NAD + 3alpha,7alpha-Dihydroxy-5beta-cholestan-26-al ⇌ 2 H+ + NADH + 3alpha,7alpha-Dihydroxy-5beta-cholestanate in the cytosol. 3alpha,7alpha-Dihydroxy-5beta-cholestan-26-al:NAD+ oxidoreductase (EC 1.2.1.3), encoded by CP102277_1_1872 or CP102277_1_2266. KEGG R04506; MetaNetX MNXR108934.
- NAD + 3,4-Dihydroxyphenylethyleneglycol ⇌ H+ + NADH + 3,4-Dihydroxymandelaldehyde in the cytosol. 3,4-Dihydroxyphenylethyleneglycol:NAD+ oxidoreductase (EC 1.1.1.1), encoded by CP102277_1_1057 or CP102277_1_1377 or CP102277_1_2149. KEGG R04880; MetaNetX MNXR94833.
- H2O + NAD + 3,4-Dihydroxymandelaldehyde ⇌ 2 H+ + NADH + Dihydroxymandelic acid in the cytosol. 3,4-Dihydroxymandelaldehyde:NAD+ oxidoreductase (EC 1.2.1.3), encoded by CP102277_1_1872 or CP102277_1_2266. KEGG R04882; MetaNetX MNXR109188.
- H2O + NAD + 3-Methoxy-4-hydroxyphenylglycolaldehyde ⇌ 2 H+ + NADH + Vanillylmandelic acid in the cytosol. 3-Methoxy-4-hydroxyphenylglycolaldehyde:NAD+ oxidoreductase (EC 1.2.1.3), encoded by CP102277_1_1872 or CP102277_1_2266. KEGG R04891; MetaNetX MNXR109196.
- H2O + NAD + 5-Hydroxyindoleacetaldehyde ⇌ 2 H+ + NADH + 5-Hydroxyindoleacetate in the cytosol. 5-Hydroxyindoleacetaldehyde:NAD+ oxidoreductase (EC 1.2.1.3), encoded by CP102277_1_1872 or CP102277_1_2266. KEGG R04903; MetaNetX MNXR109205.
- H2O + NAD + N4-Acetylaminobutanal ⇌ 2 H+ + NADH + 4-Acetamidobutanoate in the cytosol. N4-Acetylaminobutanal:NAD+ oxidoreductase (EC 1.2.1.3), encoded by CP102277_1_1872 or CP102277_1_2266. KEGG R05050; MetaNetX MNXR101805.
- H2O + NAD + 2-Chloroethanal ⇌ 2 H+ + NADH + Chloroacetic acid in the cytosol. Chloroacetaldehyde:NAD+ oxidoreductase (EC 1.2.1.3), no gene assigned. KEGG R05286; MetaNetX MNXR109457.
- NAD + Isoamyl alcohol ⇌ H+ + NADH + 3-Methylbutanal in the cytosol. 3-Methylbutanol:NAD(P) oxidoreductase (EC 1.1.1.1), encoded by CP102277_1_1057 or CP102277_1_1377 or CP102277_1_2149. MetaNetX MNXR95720.
- H2O + NAD + Perillaldehyde ⇌ 2 H+ + NADH + Perillic acid in the cytosol. Aldehyde:NAD+ oxidoreductase (EC 1.2.1.3), encoded by CP102277_1_1872 or CP102277_1_2266. KEGG R06366; MetaNetX MNXR110183.
- NAD + 1-Naphthalenemethanol ⇌ H+ + NADH + 1-Naphthaldehyde in the cytosol. 1-hydroxymethylnaphthalene:NAD+ oxidoreductase (EC 1.1.1.1), encoded by CP102277_1_1057 or CP102277_1_1377 or CP102277_1_2149. KEGG R06917; MetaNetX MNXR110642.
- NAD + (2-Naphthyl)methanol ⇌ H+ + NADH + 2-Naphthaldehyde in the cytosol. (2-naphthyl)methanol:NAD+ oxidoreductase (EC 1.1.1.1), encoded by CP102277_1_1057 or CP102277_1_1377 or CP102277_1_2149. KEGG R06927; MetaNetX MNXR110652.
- H+ + NADH + Chloral hydrate → H2O + NAD + Trichloroethanol in the cytosol. Trichloroethanol:NAD+ oxidoreductase (EC 1.1.1.1), encoded by CP102277_1_1057 or CP102277_1_1377 or CP102277_1_2149. KEGG R07105; MetaNetX MNXR110813.
- H2O + NAD + octanal ⇌ 2 H+ + NADH + octanoate in the cytosol. 1-octanal dehydrogenase (NAD+) (EC 1.2.1.3), encoded by CP102277_1_1872 or CP102277_1_2266. MetaNetX MNXR95760.
- H2O + NAD + 1-Octanal ⇌ 2 H+ + NADH + octanoate in the cytosol. fatty aldehyde dehydrogenase (EC 1.2.1.3), encoded by CP102277_1_1872 or CP102277_1_2266.
- H+ + NADH + Aldophosphamide ⇌ NAD + Alcophosphamide in the cytosol. alcophosphamide:NAD+ oxidoreductase (EC 1.1.1.1), encoded by CP102277_1_1057 or CP102277_1_1377 or CP102277_1_2149. KEGG R08281; MetaNetX MNXR111836.
- NAD + 2-Phenyl-1,3-propanediol monocarbamate ⇌ H+ + NADH + 3-Carbamoyl-2-phenylpropionaldehyde in the cytosol. 2-phenyl-1,3-propanediol monocarbamate:NAD+ oxidoreductase (EC 1.1.1.1), encoded by CP102277_1_1057 or CP102277_1_1377 or CP102277_1_2149. KEGG R08306; MetaNetX MNXR111858.
- NAD + 4-Hydroxy-5-phenyltetrahydro-1,3-oxazin-2-one ⇌ H+ + NADH + 5-Phenyl-1,3-oxazinane-2,4-dione in the cytosol. 4-hydroxy-5-phenyltetrahydro-1,3-oxazin-2-one:NAD+ oxidoreductase (EC 1.1.1.1), encoded by CP102277_1_1057 or CP102277_1_1377 or CP102277_1_2149. KEGG R08310; MetaNetX MNXR111862.
- NAD + trans-3-Chloro-2-propene-1-ol ⇌ H+ + NADH + 3-Chloroallyl aldehyde in the cytosol. trans-3-Chloro-2-propene-1-ol:NAD+ oxidoreductase (EC 1.1.1.1), encoded by CP102277_1_1057 or CP102277_1_1377 or CP102277_1_2149. KEGG R05233; MetaNetX MNXR109409.
- NAD + cis-3-Chloro-2-propene-1-ol ⇌ H+ + NADH + cis-3-Chloroallyl aldehyde in the cytosol. cis-3-Chloro-2-propene-1-ol:NAD+ oxidoreductase (EC 1.1.1.1), encoded by CP102277_1_1057 or CP102277_1_1377 or CP102277_1_2149. KEGG R05234; MetaNetX MNXR109410.
- H2O + NAD + 3-Butyn-1-al ⇌ 2 H+ + NADH + 3-Butynoate in the cytosol. 3-Butyn-1-al:NAD+ oxidoreductase (EC 1.2.1.3), encoded by CP102277_1_1872 or CP102277_1_2266.

Subsystem: ethanol degradation II